One subsystem of Escherichia_coli_O157:H7_str._Sakai_Metacyc (JunGeng/Microbiota-D3), a genome-scale metabolic model of Escherichia coli O157:H7 str. Sakai: 4 reactions and 4 genes.

- ATP + GLUM → ADP + D-Glucosamine phosphate + H+ in the system. glucosamine kinase (EC 2.7.1.8), encoded by glk [NP_311295.1].
- alpha-D-glucosamine 6-phosphate + H2O ⇌ ammonium + beta-D-fructofuranose 6-phosphate in the system. glucosamine 6-phosphate isomerase;glucosamine-6-phosphate deaminase (EC 3.5.99.6), encoded by nagB [NP_308735.1].
- ATP + N-Acetyl-D-glucosamine → ADP + N-Acetyl-D-glucosamine 6-phosphate + H+ in the system. N-acetylglucosamine kinase;N-acetyl-D-glucosamine kinase (EC 2.7.1.59), encoded by nagK [NP_309524.1].
- N-Acetyl-D-glucosamine 6-phosphate + H2O → acetate + D-Glucosamine phosphate in the system. N-acetylglucosamine-6-phosphate deacetylase (EC 3.5.1.25), encoded by nagA [NP_308734.1].

Subsystem: chitin derivatives degradation